A KEGG organism pathway
Organism: Lactobacillus gasseri ATCC 33323 (Prokaryotes > Bacteria > Bacilli > Lactobacillus)
Genes are placed on KEGG's reference pathway by orthology. The organism may not use every step.

Reaction sequence 1
Step 1: L-Aspartate <=> 4-Phospho-L-aspartate. ATP + L-Aspartate <=> ADP + 4-Phospho-L-aspartate (R00480, EC 2.7.2.4). Catalysed by aspartate kinase: LGAS_1078.
Step 2: 4-Phospho-L-aspartate <=> L-Aspartate 4-semialdehyde. L-Aspartate 4-semialdehyde + Orthophosphate + NADP+ <=> 4-Phospho-L-aspartate + NADPH + H+ (R02291, EC 1.2.1.11). Catalysed by aspartate-semialdehyde dehydrogenase: LGAS_1077.
Step 3: L-Aspartate 4-semialdehyde <=> L-Homoserine. L-Homoserine + NAD+ <=> L-Aspartate 4-semialdehyde + NADH + H+ (R01773, EC 1.1.1.3). Catalysed by homoserine dehydrogenase: LGAS_1075. Alternatively: L-Homoserine + NADP+ <=> L-Aspartate 4-semialdehyde + NADPH + H+ (R01775, EC 1.1.1.3). Catalysed by homoserine dehydrogenase: LGAS_1075.
Step 4: L-Homoserine <=> O-Phospho-L-homoserine. ATP + L-Homoserine <=> ADP + O-Phospho-L-homoserine (R01771, EC 2.7.1.39). Catalysed by homoserine kinase: LGAS_1074.
Step 5: O-Phospho-L-homoserine <=> L-Threonine. O-Phospho-L-homoserine + H2O <=> L-Threonine + Orthophosphate (R01466, EC 4.2.3.1). Catalysed by threonine synthase: LGAS_1076.

Reaction sequence 2
Step 1: D-Glucose 1-phosphate <=> dTDP-glucose. dTTP + D-Glucose 1-phosphate <=> Diphosphate + dTDP-glucose (R02328, EC 2.7.7.24). Catalysed by glucose-1-phosphate thymidylyltransferase: LGAS_1135.
Step 2: dTDP-glucose <=> dTDP-4-oxo-6-deoxy-D-glucose. dTDP-glucose <=> dTDP-4-oxo-6-deoxy-D-glucose + H2O (R06513, EC 4.2.1.46). Catalysed by dTDP-glucose 4,6-dehydratase: LGAS_1136.
Step 3: dTDP-4-oxo-6-deoxy-D-glucose <=> dTDP-4-dehydro-beta-L-rhamnose (R06514, EC 5.1.3.13). Catalysed by dTDP-4-dehydrorhamnose 3,5-epimerase: LGAS_1134.
Step 4: dTDP-4-dehydro-beta-L-rhamnose <=> dTDP-L-rhamnose. dTDP-L-rhamnose + NADP+ <=> dTDP-4-dehydro-beta-L-rhamnose + NADPH + H+ (R02777, EC 1.1.1.133). Catalysed by dTDP-4-dehydrorhamnose reductase: LGAS_1133.

Reaction sequence 3
Step 1: Dimethylallyl diphosphate + Isopentenyl diphosphate <=> Geranyl diphosphate. Dimethylallyl diphosphate + Isopentenyl diphosphate <=> Diphosphate + Geranyl diphosphate (R01658, EC 2.5.1.1). Catalysed by geranylgeranyl diphosphate synthase, type II: LGAS_0754.
Step 2: Geranyl diphosphate + Isopentenyl diphosphate <=> trans,trans-Farnesyl diphosphate. Geranyl diphosphate + Isopentenyl diphosphate <=> Diphosphate + trans,trans-Farnesyl diphosphate (R02003, EC 2.5.1.10). Catalysed by geranylgeranyl diphosphate synthase, type II: LGAS_0754.
Step 3: trans,trans-Farnesyl diphosphate + Isopentenyl diphosphate <=> Geranylgeranyl diphosphate. trans,trans-Farnesyl diphosphate + Isopentenyl diphosphate <=> Diphosphate + Geranylgeranyl diphosphate (R02061, EC 2.5.1.29). Catalysed by geranylgeranyl diphosphate synthase, type II: LGAS_0754.

Reaction sequence 4 (genes listed for only part of it)
Step 1: Acetyl-CoA <=> Acetoacetyl-CoA. 2 Acetyl-CoA <=> CoA + Acetoacetyl-CoA (R00238, EC 2.3.1.9). Catalysed by acetyl-CoA C-acetyltransferase: LGAS_1374.
Step 2: Acetoacetyl-CoA + Acetyl-CoA <=> (S)-3-Hydroxy-3-methylglutaryl-CoA. (S)-3-Hydroxy-3-methylglutaryl-CoA + CoA <=> Acetyl-CoA + H2O + Acetoacetyl-CoA (R01978, EC 2.3.3.10). Catalysed by hydroxymethylglutaryl-CoA synthase: LGAS_1372.
Step 3: (S)-3-Hydroxy-3-methylglutaryl-CoA <=> (R)-Mevalonate. Reaction R02082. No gene is listed for this step.
Step 4: (R)-Mevalonate <=> (R)-5-Phosphomevalonate. ATP + (R)-Mevalonate <=> ADP + (R)-5-Phosphomevalonate (R02245, EC 2.7.1.36). Catalysed by mevalonate kinase: LGAS_1033.
Step 5: (R)-5-Phosphomevalonate <=> (R)-5-Diphosphomevalonate. ATP + (R)-5-Phosphomevalonate <=> ADP + (R)-5-Diphosphomevalonate (R03245, EC 2.7.4.2). Catalysed by phosphomevalonate kinase: LGAS_1035.
Step 6: (R)-5-Diphosphomevalonate <=> Isopentenyl diphosphate. ATP + (R)-5-Diphosphomevalonate <=> ADP + Orthophosphate + Isopentenyl diphosphate + CO2 (R01121, EC 4.1.1.33). Catalysed by diphosphomevalonate decarboxylase: LGAS_1034.
Step 7: Isopentenyl diphosphate <=> Dimethylallyl diphosphate (R01123, EC 5.3.3.2). Catalysed by isopentenyl-diphosphate Delta-isomerase: LGAS_1036.

Further reactions
(S)-3-Hydroxy-3-methylglutaryl-CoA <=> (R)-Mevalonate. (R)-Mevalonate + CoA + 2 NAD+ <=> (S)-3-Hydroxy-3-methylglutaryl-CoA + 2 NADH + 2 H+ (R02081, EC 1.1.1.88). Catalysed by hydroxymethylglutaryl-CoA reductase: LGAS_1373.
Glycine <=> L-Serine. 5,10-Methylenetetrahydrofolate + Glycine + H2O <=> Tetrahydrofolate + L-Serine (R00945, EC 2.1.2.1). Catalysed by glycine hydroxymethyltransferase: LGAS_0256.
Riboflavin <=> FMN. ATP + Riboflavin <=> ADP + FMN (R00549, EC 2.7.1.26). Catalysed by riboflavin kinase / FMN adenylyltransferase: LGAS_0817.
FMN <=> FAD. ATP + FMN <=> Diphosphate + FAD (R00161, EC 2.7.7.2). Catalysed by riboflavin kinase / FMN adenylyltransferase: LGAS_0817.
1,4-Dihydroxy-2-naphthoate + all-trans-Polyprenyl diphosphate <=> Demethylmenaquinol. all-trans-Polyprenyl diphosphate + 1,4-Dihydroxy-2-naphthoate <=> Demethylmenaquinol + Diphosphate + CO2 (R10757, EC 2.5.1.74). Catalysed by 1,4-dihydroxy-2-naphthoate polyprenyltransferase: LGAS_1845.
Demethylmenaquinol <=> Menaquinol. Demethylmenaquinol + S-Adenosyl-L-methionine <=> Menaquinol + S-Adenosyl-L-homocysteine (R09736, EC 2.1.1.163). Catalysed by demethylmenaquinone methyltransferase / 2-methoxy-6-polyprenyl-1,4-benzoquinol methylase: LGAS_0051.
2-Methoxy-6-all-trans-polyprenyl-1,4-benzoquinol <=> 5-Methoxy-2-methyl-3-(all-trans-polyprenyl)benzene-1,4-diol. S-Adenosyl-L-methionine + 2-Methoxy-6-all-trans-polyprenyl-1,4-benzoquinol <=> S-Adenosyl-L-homocysteine + 5-Methoxy-2-methyl-3-(all-trans-polyprenyl)benzene-1,4-diol (R09737, EC 2.1.1.201). Catalysed by demethylmenaquinone methyltransferase / 2-methoxy-6-polyprenyl-1,4-benzoquinol methylase: LGAS_0051.
D-Fructose 6-phosphate <=> D-Mannose 6-phosphate. D-Mannose 6-phosphate <=> D-Fructose 6-phosphate (R00772, EC 5.3.1.8). Catalysed by mannose-6-phosphate isomerase: LGAS_1263.
D-Glyceraldehyde 3-phosphate + Pyruvate <=> 1-Deoxy-D-xylulose 5-phosphate. Pyruvate + D-Glyceraldehyde 3-phosphate <=> 1-Deoxy-D-xylulose 5-phosphate + CO2 (R05636, EC 2.2.1.7). Catalysed by 1-deoxy-D-xylulose-5-phosphate synthase: LGAS_0350.
Anthraniloyl-CoA <=> 2-Methylquinolin-4-ol. Anthraniloyl-CoA + 2 Malonyl-CoA <=> 2-Methylquinolin-4-ol + 3 CO2 + 3 CoA (R12049, EC 2.3.1.-). Catalysed by acyl carrier protein: LGAS_0773.
L-Methionine <=> S-Adenosyl-L-methionine. Orthophosphate + Diphosphate + S-Adenosyl-L-methionine <=> ATP + L-Methionine + H2O (R00177, EC 2.5.1.6). Catalysed by S-adenosylmethionine synthetase: LGAS_0456.
Ammonia <=> L-Glutamine. ATP + L-Glutamate + Ammonia <=> ADP + Orthophosphate + L-Glutamine (R00253, EC 6.3.1.2). Catalysed by glutamine synthetase: LGAS_1379.
L-Glutamine <=> Carbamoyl phosphate. 2 ATP + L-Glutamine + HCO3- + H2O <=> 2 ADP + Orthophosphate + L-Glutamate + Carbamoyl phosphate (R00575, EC 6.3.5.5). Catalysed by carbamoyl-phosphate synthase large subunit: LGAS_1012, LGAS_1087; carbamoyl-phosphate synthase small subunit: LGAS_1013, LGAS_1088.
trans,trans-Farnesyl diphosphate <=> di-trans,poly-cis-Undecaprenyl diphosphate. trans,trans-Farnesyl diphosphate + 8 Isopentenyl diphosphate <=> di-trans,poly-cis-Undecaprenyl diphosphate + 8 Diphosphate (R06447, EC 2.5.1.31). Catalysed by undecaprenyl diphosphate synthase: LGAS_0805.
cis-beta-D-Glucosyl-2-hydroxycinnamate <=> cis-2-Hydroxycinnamate. cis-beta-D-Glucosyl-2-hydroxycinnamate + H2O <=> cis-2-Hydroxycinnamate + D-Glucose (R04998, EC 3.2.1.21). Catalysed by beta-glucosidase: LGAS_0397.
Malonyl-CoA <=> Dodecanoyl-[acyl-carrier protein]. Malonyl-CoA + Acetyl-CoA <=> Dodecanoyl-[acyl-carrier protein] (R11671). Catalysed by 3-oxoacyl-[acyl-carrier protein] reductase: LGAS_1341.
Oxaloacetate <=> Phosphoenolpyruvate. ATP + Oxaloacetate <=> ADP + Phosphoenolpyruvate + CO2 (R00341, EC 4.1.1.49). Catalysed by phosphoenolpyruvate carboxykinase (ATP): LGAS_0152.
Pyruvate <=> Phosphoenolpyruvate. ATP + Pyruvate <=> ADP + Phosphoenolpyruvate (R00200, EC 2.7.1.40). Catalysed by pyruvate kinase: LGAS_0882.
Dimethylallyl diphosphate <=> tRNA containing 6-isopentenyladenosine. Dimethylallyl diphosphate + tRNA adenine <=> Diphosphate + tRNA containing 6-isopentenyladenosine (R01122, EC 2.5.1.75). Catalysed by tRNA dimethylallyltransferase: LGAS_1380.
3-Phospho-D-glycerate <=> 3-Phospho-D-glyceroyl phosphate. ATP + 3-Phospho-D-glycerate <=> ADP + 3-Phospho-D-glyceroyl phosphate (R01512, EC 2.7.2.3). Catalysed by phosphoglycerate kinase: LGAS_1307.
D-Glycerate <=> 2-Phospho-D-glycerate. D-Glycerate + ATP <=> 2-Phospho-D-glycerate + ADP (R08572, EC 2.7.1.165). Catalysed by glycerate 2-kinase: LGAS_0348.
2-Phospho-D-glycerate <=> Phosphoenolpyruvate. 2-Phospho-D-glycerate <=> Phosphoenolpyruvate + H2O (R00658, EC 4.2.1.11). Catalysed by enolase 1/2/3: LGAS_0838, LGAS_1305.
2-Phospho-D-glycerate <=> 3-Phospho-D-glycerate (R01518, EC 5.4.2.11). Catalysed by 2,3-bisphosphoglycerate-dependent phosphoglycerate mutase: LGAS_0167, LGAS_0332.
Ammonia <=> L-Glutamine. L-Glutamine + H2O <=> L-Glutamate + Ammonia (R00256, EC 3.5.1.2, 6.3.5.5). Catalysed by glutaminase: LGAS_0507; carbamoyl-phosphate synthase large subunit: LGAS_1012, LGAS_1087; carbamoyl-phosphate synthase small subunit: LGAS_1013, LGAS_1088.
Phosphatidate <=> CDP-diacylglycerol. CTP + Phosphatidate <=> Diphosphate + CDP-diacylglycerol (R01799, EC 2.7.7.41). Catalysed by phosphatidate cytidylyltransferase: LGAS_0806.
Phosphatidate <=> 1-Acyl-sn-glycerol 3-phosphate. Phosphatidate + CoA <=> 1-Acyl-sn-glycerol 3-phosphate + Acyl-CoA (R02241, EC 2.3.1.51). Catalysed by 1-acyl-sn-glycerol-3-phosphate acyltransferase: LGAS_0799.
1,2-Diacyl-sn-glycerol <=> Phosphatidate. ATP + 1,2-Diacyl-sn-glycerol <=> ADP + Phosphatidate (R02240, EC 2.7.1.107). Catalysed by diacylglycerol kinase (ATP): LGAS_1510.
L-Ornithine <=> Putrescine. L-Ornithine <=> Putrescine + CO2 (R00670, EC 4.1.1.17). Catalysed by ornithine decarboxylase: LGAS_1881.
sn-Glycerol 3-phosphate <=> Glycerone phosphate. sn-Glycerol 3-phosphate + NAD+ <=> Glycerone phosphate + NADH + H+ (R00842, EC 1.1.1.94). Catalysed by glycerol-3-phosphate dehydrogenase (NAD(P)+): LGAS_1326.
sn-Glycerol 3-phosphate <=> Glycerone phosphate. sn-Glycerol 3-phosphate + NADP+ <=> Glycerone phosphate + NADPH + H+ (R00844, EC 1.1.1.94). Catalysed by glycerol-3-phosphate dehydrogenase (NAD(P)+): LGAS_1326.
sn-Glycerol 3-phosphate <=> 1-Acyl-sn-glycerol 3-phosphate. Acyl phosphate + sn-Glycerol 3-phosphate <=> 1-Acyl-sn-glycerol 3-phosphate + Orthophosphate (R12241, EC 2.3.1.275). Catalysed by acyl phosphate:glycerol-3-phosphate acyltransferase: LGAS_0175, LGAS_0998.
D-Ribulose 5-phosphate <=> D-Xylulose 5-phosphate (R01529, EC 5.1.3.1). Catalysed by ribulose-phosphate 3-epimerase: LGAS_0766.
2-Polyprenyl-6-methoxy-1,4-benzoquinone <=> 2-Polyprenyl-3-methyl-6-methoxy-1,4-benzoquinone. 2-Polyprenyl-6-methoxy-1,4-benzoquinone + S-Adenosyl-L-methionine <=> 2-Polyprenyl-3-methyl-6-methoxy-1,4-benzoquinone + S-Adenosyl-L-homocysteine (R08774). Catalysed by demethylmenaquinone methyltransferase / 2-methoxy-6-polyprenyl-1,4-benzoquinol methylase: LGAS_0051.
D-Fructose 6-phosphate <=> D-Fructose 1,6-bisphosphate. ATP + D-Fructose 6-phosphate <=> ADP + D-Fructose 1,6-bisphosphate (R00756, EC 2.7.1.11). Catalysed by 6-phosphofructokinase 1: LGAS_0881.
D-Fructose 1,6-bisphosphate <=> Glycerone phosphate + D-Glyceraldehyde 3-phosphate (R01068, EC 4.1.2.13). Catalysed by fructose-bisphosphate aldolase, class II: LGAS_0467.
D-Glyceraldehyde 3-phosphate <=> Glycerone phosphate (R01015, EC 5.3.1.1). Catalysed by triosephosphate isomerase (TIM): LGAS_1306.
D-Glyceraldehyde 3-phosphate <=> 3-Phospho-D-glyceroyl phosphate. D-Glyceraldehyde 3-phosphate + Orthophosphate + NAD+ <=> 3-Phospho-D-glyceroyl phosphate + NADH + H+ (R01061, EC 1.2.1.12). Catalysed by glyceraldehyde 3-phosphate dehydrogenase (phosphorylating): LGAS_1308.
D-Ribose 5-phosphate <=> 5-Phospho-alpha-D-ribose 1-diphosphate. ATP + D-Ribose 5-phosphate <=> AMP + 5-Phospho-alpha-D-ribose 1-diphosphate (R01049, EC 2.7.6.1). Catalysed by ribose-phosphate pyrophosphokinase: LGAS_0101, LGAS_0212.
D-Ribose 5-phosphate <=> D-Ribulose 5-phosphate (R01056, EC 5.3.1.6). Catalysed by ribose 5-phosphate isomerase A: LGAS_0557.
(S)-Malate <=> Fumarate. (S)-Malate <=> Fumarate + H2O (R01082, EC 4.2.1.2). Catalysed by fumarate hydratase, class II: LGAS_0847.
D-Glucose 1-phosphate <=> alpha-D-Glucose 6-phosphate (R00959, EC 5.4.2.2). Catalysed by phosphoglucomutase: LGAS_1319.
alpha-D-Glucose 6-phosphate <=> beta-D-Glucose 6-phosphate (R02739, EC 5.3.1.9). Catalysed by glucose-6-phosphate isomerase: LGAS_1256.
beta-D-Glucose 6-phosphate <=> D-Glucono-1,5-lactone 6-phosphate. beta-D-Glucose 6-phosphate + NADP+ <=> D-Glucono-1,5-lactone 6-phosphate + NADPH + H+ (R02736, EC 1.1.1.363, 1.1.1.49). Catalysed by glucose-6-phosphate 1-dehydrogenase: LGAS_0417.
D-Glucono-1,5-lactone 6-phosphate <=> 6-Phospho-D-gluconate. D-Glucono-1,5-lactone 6-phosphate + H2O <=> 6-Phospho-D-gluconate (R02035, EC 3.1.1.31). Catalysed by 6-phosphogluconolactonase: LGAS_1349.
6-Phospho-D-gluconate <=> D-Ribulose 5-phosphate. 6-Phospho-D-gluconate + NADP+ <=> D-Ribulose 5-phosphate + CO2 + NADPH + H+ (R01528, EC 1.1.1.44). Catalysed by 6-phosphogluconate dehydrogenase: LGAS_1892.
6-Phospho-D-gluconate <=> D-Ribulose 5-phosphate. 6-Phospho-D-gluconate + NAD+ <=> D-Ribulose 5-phosphate + CO2 + NADH + H+ (R10221, EC 1.1.1.343). Catalysed by 6-phosphogluconate dehydrogenase: LGAS_1892.
beta-D-Glucose 6-phosphate <=> D-Glucono-1,5-lactone 6-phosphate. beta-D-Glucose 6-phosphate + NAD+ <=> D-Glucono-1,5-lactone 6-phosphate + NADH + H+ (R10907, EC 1.1.1.363). Catalysed by glucose-6-phosphate 1-dehydrogenase: LGAS_0417.
alpha-D-Glucose 6-phosphate <=> beta-D-Fructose 6-phosphate (R02740, EC 5.3.1.9). Catalysed by glucose-6-phosphate isomerase: LGAS_1256.
alpha-D-Glucose 6-phosphate <=> D-Fructose 6-phosphate (R13199, EC 5.3.1.9). Catalysed by glucose-6-phosphate isomerase: LGAS_1256.
D-Glucose 1-phosphate <=> D-Glucose 6-phosphate (R08639, EC 5.4.2.2). Catalysed by phosphoglucomutase: LGAS_1319.
D-Gluconic acid <=> 6-Phospho-D-gluconate. ATP + D-Gluconic acid <=> ADP + 6-Phospho-D-gluconate (R01737, EC 2.7.1.12). Catalysed by gluconokinase: LGAS_0347.
D-Glucose 6-phosphate <=> D-Fructose 6-phosphate (R00771, EC 5.3.1.9). Catalysed by glucose-6-phosphate isomerase: LGAS_1256.
Starch <=> Maltose + Dextrin. Starch <=> Dextrin + Maltose (R02112, EC 3.2.1.133). Catalysed by cyclomaltodextrinase / maltogenic alpha-amylase / neopullulanase: LGAS_0215.
Maltodextrin <=> Maltose. Maltodextrin + H2O <=> Maltose (R11262, EC 3.2.1.133). Catalysed by cyclomaltodextrinase / maltogenic alpha-amylase / neopullulanase: LGAS_0215.
Penicillin <=> Penicilloic acid. Penicillin + H2O <=> Penicilloic acid (R06363, EC 3.5.2.6). Catalysed by beta-lactamase class A: LGAS_1769.
AMP <=> ADP. ATP + AMP <=> 2 ADP (R00127, EC 2.7.4.3). Catalysed by adenylate kinase: LGAS_0311.
IMP <=> Xanthosine 5'-phosphate. IMP + NAD+ + H2O <=> Xanthosine 5'-phosphate + NADH + H+ (R01130, EC 1.1.1.205). Catalysed by IMP dehydrogenase: LGAS_0041.
Xanthosine 5'-phosphate <=> Xanthine. Xanthosine 5'-phosphate + Diphosphate <=> Xanthine + 5-Phospho-alpha-D-ribose 1-diphosphate (R02142, EC 2.4.2.22, 2.4.2.8). Catalysed by hypoxanthine phosphoribosyltransferase: LGAS_0472, LGAS_0566; xanthine phosphoribosyltransferase: LGAS_0229.
L-Asparagine <=> L-Aspartate. ATP + L-Aspartate + Ammonia <=> AMP + Diphosphate + L-Asparagine (R00483, EC 6.3.1.1). Catalysed by aspartate--ammonia ligase: LGAS_1786.
L-Asparagine <=> L-Aspartate. L-Asparagine + H2O <=> L-Aspartate + Ammonia (R00485, EC 3.5.1.1). Catalysed by L-asparaginase: LGAS_0851.
L-Asparagine <=> L-Aspartate. ATP + L-Aspartate + L-Glutamine + H2O <=> AMP + Diphosphate + L-Asparagine + L-Glutamate (R00578, EC 6.3.5.4). Catalysed by asparagine synthase (glutamine-hydrolysing): LGAS_0135.
(S)-Lactate <=> Pyruvate. (S)-Lactate + NAD+ <=> Pyruvate + NADH + H+ (R00703, EC 1.1.1.27). Catalysed by L-lactate dehydrogenase: LGAS_0269, LGAS_0849, LGAS_1540.
Ethanol <=> Acetaldehyde. Ethanol + NAD+ <=> Acetaldehyde + NADH + H+ (R00754, EC 1.1.1.1). Catalysed by acetaldehyde dehydrogenase / alcohol dehydrogenase: LGAS_1561.
alpha-D-Glucose <=> beta-D-Glucose (R01602, EC 5.1.3.3). Catalysed by aldose 1-epimerase: LGAS_1320.
Apo-[acyl-carrier protein] <=> Acyl-carrier protein. CoA + Apo-[acyl-carrier protein] <=> Adenosine 3',5'-bisphosphate + Acyl-carrier protein (R01625, EC 2.7.8.7). Catalysed by holo-[acyl-carrier protein] synthase: LGAS_0266.
Prunasin <=> Mandelonitrile. Prunasin + H2O <=> Mandelonitrile + D-Glucose (R02558, EC 3.2.1.21). Catalysed by beta-glucosidase: LGAS_0397.
Prunasin <=> Amygdalin. Prunasin + D-Glucose <=> Amygdalin + H2O (R02985, EC 3.2.1.21). Catalysed by beta-glucosidase: LGAS_0397.
1-(5'-Phosphoribosyl)-5-amino-4-(N-succinocarboxamide)-imidazole <=> 1-(5'-Phosphoribosyl)-5-amino-4-imidazolecarboxamide. 1-(5'-Phosphoribosyl)-5-amino-4-(N-succinocarboxamide)-imidazole <=> Fumarate + 1-(5'-Phosphoribosyl)-5-amino-4-imidazolecarboxamide (R04559, EC 4.3.2.2). Catalysed by adenylosuccinate lyase: LGAS_0391.
N6-Acetyl-LL-2,6-diaminoheptanedioate <=> N-Acetyl-L-2-amino-6-oxopimelate. N6-Acetyl-LL-2,6-diaminoheptanedioate + 2-Oxoglutarate <=> N-Acetyl-L-2-amino-6-oxopimelate + L-Glutamate (R04467, EC 2.6.1.-). Catalysed by aminotransferase: LGAS_1128.
2-Octaprenyl-6-methoxy-1,4-benzoquinone <=> 2-Octaprenyl-3-methyl-6-methoxy-1,4-benzoquinone. 2-Octaprenyl-6-methoxy-1,4-benzoquinone + S-Adenosyl-L-methionine <=> 2-Octaprenyl-3-methyl-6-methoxy-1,4-benzoquinone + S-Adenosyl-L-homocysteine (R04990). Catalysed by demethylmenaquinone methyltransferase / 2-methoxy-6-polyprenyl-1,4-benzoquinol methylase: LGAS_0051.
Links Sinigrin and Sinigrin-6-phosphate. Sinigrin + Protein N(pi)-phospho-L-histidine <=> Sinigrin-6-phosphate + Protein histidine (R13791, EC 2.7.1.-). Catalysed by beta-glucoside PTS system EIICBA component: LGAS_0535, LGAS_1669, LGAS_1755.
UDP-glucose <=> D-Glucose 1-phosphate. UTP + D-Glucose 1-phosphate <=> Diphosphate + UDP-glucose (R00289, EC 2.7.7.9). Catalysed by UTP--glucose-1-phosphate uridylyltransferase: LGAS_0702.
D-Fructose <=> D-Fructose 6-phosphate. ATP + D-Fructose <=> ADP + D-Fructose 6-phosphate (R00760, EC 2.7.1.4). Catalysed by fructokinase: LGAS_0014.
Sucrose <=> D-Fructose. Sucrose + H2O <=> D-Fructose + D-Glucose (R00801, EC 3.2.1.20, 3.2.1.26). Catalysed by alpha-glucosidase: LGAS_0214, LGAS_1729; beta-fructofuranosidase: LGAS_0399, LGAS_1779.
Sinigrin-6-phosphate + H2O <=> Allyl isothiocyanate + Sulfate + D-Glucose 6-phosphate (R13792, EC 3.2.1.86). Catalysed by 6-phospho-beta-glucosidase: LGAS_0185, LGAS_0190, LGAS_0196, LGAS_1668, LGAS_1754.

Other genes on the map
LGAS_0772: phosphate:acyl-[acyl carrier protein] acyltransferase [K03621; EC 2.3.1.274]

The pathway described above: Biosynthesis of secondary metabolites - Lactobacillus gasseri ATCC 33323
KEGG pathway lga01110
Class: Pathway map

Modules complete in this genome
C10-C20 isoprenoid biosynthesis, bacteria (M00364)
Threonine biosynthesis, aspartate => homoserine => threonine (M00018)
dTDP-L-Rha biosynthesis, Glc-1P => dTDP-L-Rha (M00793)
